One subsystem of Gut microbiome atlas model msp_0726, a genome-scale metabolic model of Prevotella sp. CAG:755 (metagenomic species pangenome msp_0726): 7 reactions.
The model file names no subsystems; reactions are grouped by the subsystem or pathway that their identifiers have in BiGG, VMH, KEGG or MetaCyc, so a group may be only a fragment of its pathway.

- NAD + Glycine + Tetrahydrofolate <-> NADH + CO2 + NH3 + 5-10-Methylenetetrahydrofolate in the cytosol. glycine synthase (EC 2.1.2.10), no gene assigned.
- H2O + NAD + Glycolaldehyde -> NADH + 2 H+ + Glycolate in the cytosol. glycolaldehyde:NAD+ oxidoreductase (EC 1.2.1.21), no gene assigned.
- O2 + Glycolate -> H2O2 + Glyoxalate in the cytosol. (S)-2-Hydroxy-acid:oxygen 2-oxidoreductase (EC 1.1.3.15), no gene assigned.
- NADH + Glyoxalate + H+ -> NAD + Glycolate in the cytosol. Glycolate:NAD+ oxidoreductase (EC 1.1.1.26, 1.1.1.29), no gene assigned.
- H2O + 2-Phosphoglycolate -> Phosphate + H+ + Glycolate in the cytosol. 2-Phosphoglycolate phosphohydrolase (EC 3.1.3.18), no gene assigned.
- Hydroxypyruvate <-> Tartronate semialdehyde in the cytosol. Hydroxypyruvate ketol-isomerase (EC 5.3.1.22), no gene assigned.
- 2-Oxoglutarate + L-Glutamine + 2 H+ + 2 Reducedferredoxin -> 2 L-Glutamate + 2 Oxidizedferredoxin in the cytosol. L-Glutamate:ferredoxin oxidoreductase (transaminating) (EC 1.4.7.1), no gene assigned.

Subsystem: Glyoxylate and dicarboxylate metabolism